# Cardiolipin Biosynthesis CL(10:0/24:0/i-24:0/a-25:0) (SMP0179153)

Organism: Homo sapiens
Category: Metabolite Pathway / Metabolic

## Summary
Cardiolipin (CL) is an important component of the inner mitochondrial membrane where it constitutes about 20% of the total lipid composition. It is essential for the optimal function of numerous enzymes that are involved in mitochondrial energy metabolism (Wikipedia). Cardiolipin biosynthesis occurs mainly in the mitochondria, but there also exists an alternative synthesis route for CDP-diacylglycerol that takes place in the endoplasmic reticulum. This second route may supplement this pathway. All membrane-localized enzymes are coloured dark green in the image. First, dihydroxyacetone phosphate (or glycerone phosphate) from glycolysis is used by the cytosolic enzyme glycerol-3-phosphate dehydrogenase [NAD(+)] to synthesize sn-glycerol 3-phosphate. Second, the mitochondrial outer membrane enzyme glycerol-3-phosphate acyltransferase esterifies an acyl-group to the sn-1 position of sn-glycerol 3-phosphate to form 1-acyl-sn-glycerol 3-phosphate (lysophosphatidic acid or LPA). Third, the enzyme 1-acyl-sn-glycerol-3-phosphate acyltransferase converts LPA into phosphatidic acid (PA or 1,2-diacyl-sn-glycerol 3-phosphate) by esterifying an acyl-group to the sn-2 position of the glycerol backbone. PA is then transferred to the inner mitochondrial membrane to continue cardiolipin synthesis. Fourth, magnesium-dependent phosphatidate cytidylyltransferase catalyzes the conversion of PA into CDP-diacylglycerol. Fifth, CDP-diacylglycerol--glycerol-3-phosphate 3-phosphatidyltransferase synthesizes phosphatidylglycerophosphate (PGP). Sixth, phosphatidylglycerophosphatase and protein-tyrosine phosphatase dephosphorylates PGP to form phosphatidylglycerol (PG). Last, cardiolipin synthase catalyzes the synthesis of cardiolipin by transferring a phosphatidyl group from a second CDP-diacylglycerol to PG. It requires a divalent metal cation cofactor.

## References
PMID 16678169, PMID 21173190, PMID 22409430, PMID 16460752, PMID 24549054, PMID 7772607, PMID 14702039, PMID 17974005